Secondary Metabolites: Glyoxylate Cycle (SMP0457561)

Organism: Escherichia coli O55:H7 str. CB9615
Category: Metabolite Pathway / Metabolic
Propagated by homology from SMP0000983

Summary
The glyoxylate cycle starts with the interaction of Acetyl-Coa with a water molecule and Oxalacetic acid interact through a Citrate synthase resulting in a release of a coenzyme a and citric acid. The citric acid gets dehydrated through a citrate hydro-lyase resulting in the release of a water molecule and cis-Aconitic acid. The cis-Aconitic acid is then hydrated in an reversible reaction through an aconitate hydratase resulting in an Isocitric acid. The isocitric acid then interacts in a reversible reaction through isocitrate lyase resulting in the release of a succinic acid and a glyoxylic acid. The glyoxylic acid then reacts in a reversible reaction with an acetyl-coa, and a water molecule in a reversible reaction, resulting in a release of a coenzyme A, a hydrogen ion and an L-malic acid. The L-malic acid interacts in a reversible reaction through a NAD driven malate dehydrogenase resulting in the release of NADH, a hydrogen ion and an Oxalacetic acid.

References
PMID 9421904, PMID 1541275, PMID 9097039, PMID 8202364, PMID 9278503, PMID 16738553, PMID 6343122, PMID 8905232, PMID 7028159, PMID 8108402, PMID 9199437, PMID 3290857, PMID 3049537, PMID 3050899, PMID 7925370